# Cardiolipin Biosynthesis CL(12:0/a-21:0/i-21:0/i-21:0) (SMP0192612)

Organism: Homo sapiens
Category: Metabolite Pathway / Metabolic

## Summary
Cardiolipin (CL) is an important component of the inner mitochondrial membrane where it constitutes about 20% of the total lipid composition. It is essential for the optimal function of numerous enzymes that are involved in mitochondrial energy metabolism (Wikipedia). Cardiolipin biosynthesis occurs mainly in the mitochondria, but there also exists an alternative synthesis route for CDP-diacylglycerol that takes place in the endoplasmic reticulum. This second route may supplement this pathway. All membrane-localized enzymes are coloured dark green in the image. First, dihydroxyacetone phosphate (or glycerone phosphate) from glycolysis is used by the cytosolic enzyme glycerol-3-phosphate dehydrogenase [NAD(+)] to synthesize sn-glycerol 3-phosphate. Second, the mitochondrial outer membrane enzyme glycerol-3-phosphate acyltransferase esterifies an acyl-group to the sn-1 position of sn-glycerol 3-phosphate to form 1-acyl-sn-glycerol 3-phosphate (lysophosphatidic acid or LPA). Third, the enzyme 1-acyl-sn-glycerol-3-phosphate acyltransferase converts LPA into phosphatidic acid (PA or 1,2-diacyl-sn-glycerol 3-phosphate) by esterifying an acyl-group to the sn-2 position of the glycerol backbone. PA is then transferred to the inner mitochondrial membrane to continue cardiolipin synthesis. Fourth, magnesium-dependent phosphatidate cytidylyltransferase catalyzes the conversion of PA into CDP-diacylglycerol. Fifth, CDP-diacylglycerol--glycerol-3-phosphate 3-phosphatidyltransferase synthesizes phosphatidylglycerophosphate (PGP). Sixth, phosphatidylglycerophosphatase and protein-tyrosine phosphatase dephosphorylates PGP to form phosphatidylglycerol (PG). Last, cardiolipin synthase catalyzes the synthesis of cardiolipin by transferring a phosphatidyl group from a second CDP-diacylglycerol to PG. It requires a divalent metal cation cofactor.

## Reactions among these elements
1. Dihydroxyacetone phosphate + NADH => Glycerol 3-phosphate + NAD; catalyst: Glycerol-3-phosphate dehydrogenase [NAD(+)], cytoplasmic (GPD1)
2. Lauroyl-CoA + Glycerol 3-phosphate => Coenzyme A + LysoPA(12:0/0:0); catalyst: Glycerol-3-phosphate acyltransferase (GPAM), glycerol-3-phosphate acyltransferase

## Proteins
Glycerol-3-phosphate dehydrogenase [NAD(+)], cytoplasmic (GPD1, P21695); 1-Acyl-sn-glycerol-3-phosphate acyltransferase epsilon (AGPAT5, Q9NUQ2); Phosphatidate cytidylyltransferase 2 (CDS2, O95674); CDP-diacylglycerol--glycerol-3-phosphate 3-phosphatidyltransferase, mitochondrial (PGS1, Q32NB8); Phosphatidylglycerophosphatase and protein-tyrosine phosphatase 1 (PTPMT1, Q8WUK0); Cardiolipin synthase (CRLS1, Q9UJA2); Glycerol-3-phosphate acyltransferase

## Genes in the diagram
GPAM

## Metabolites
Anteisoheneicosanoyl-CoA; CDP-DG(i-21:0/i-21:0); Coenzyme A; Cytidine monophosphate; Cytidine triphosphate; Dihydroxyacetone phosphate; Glycerol 3-phosphate; Hydrogen Ion; Lauroyl-CoA; LysoPA(12:0/0:0); NAD; NADH; PG(16:0/16:0); Phosphate; Pyrophosphate; Water

## References
PMID 16678169, PMID 21173190, PMID 22409430, PMID 18238778, PMID 24549054, PMID 7772607, PMID 14702039, PMID 17974005